Cardiolipin Biosynthesis CL(a-13:0/i-24:0/a-25:0/i-13:0) (SMP0048896, PW049804)

Organism: Homo sapiens
Category: Disease

Description:
Cardiolipin (CL) is an important component of the inner mitochondrial membrane where it constitutes about 20% of the total lipid composition. It is essential for the optimal function of numerous enzymes that are involved in mitochondrial energy metabolism. (Wikipedia) Cardiolipin biosynthesis occurs mainly in the mitochondria, but there also exists an alternative synthesis route for CDP-diacylglycerol that takes place in the endoplasmic reticulum. This second route may supplement this pathway. All membrane-localized enzymes are coloured dark green in the image. First, dihydroxyacetone phosphate (or glycerone phosphate) from glycolysis is used by the cytosolic enzyme glycerol-3-phosphate dehydrogenase [NAD(+)] to synthesize sn-glycerol 3-phosphate. Second, the mitochondrial outer membrane enzyme glycerol-3-phosphate acyltransferase esterifies an acyl-group to the sn-1 position of sn-glycerol 3-phosphate to form 1-acyl-sn-glycerol 3-phosphate (lysophosphatidic acid or LPA). Third, the enzyme 1-acyl-sn-glycerol-3-phosphate acyltransferase converts LPA into phosphatidic acid (PA or 1,2-diacyl-sn-glycerol 3-phosphate) by esterifying an acyl-group to the sn-2 position of the glycerol backbone. PA is then transferred to the inner mitochondrial membrane to continue cardiolipin synthesis. Fourth, magnesium-dependent phosphatidate cytidylyltransferase catalyzes the conversion of PA into CDP-diacylglycerol. Fifth, CDP-diacylglycerol--glycerol-3-phosphate 3-phosphatidyltransferase synthesizes phosphatidylglycerophosphate (PGP). Sixth, phosphatidylglycerophosphatase and protein-tyrosine phosphatase dephosphorylates PGP to form phosphatidylglycerol (PG). Last, cardiolipin synthase catalyzes the synthesis of cardiolipin by transferring a phosphatidyl group from a second CDP-diacylglycerol to PG. It requires a divalent metal cation cofactor. Newly synthesized cardiolipins undergo remodeling, a process carried out by the enzyme tafazzin. A mutated tafazzin gene disrupts this post-synthetic remodeling and causes Barth syndrome (BTHS), an X-linked human disease (PMID: 16973164). BTHS patients seem to lack acyl specificity and consequently, many potential cardiolipin species can exist (PMID: 16226238).

Proteins:
Phosphatidate cytidylyltransferase 2 (CDS2, O95674); Cardiolipin synthase (CRLS1, Q9UJA2); CDP-diacylglycerol--glycerol-3-phosphate 3-phosphatidyltransferase, mitochondrial (PGS1, Q32NB8); Glycerol-3-phosphate acyltransferase 1, mitochondrial (GPAM, Q9HCL2); Glycerol-3-phosphate dehydrogenase [NAD(+)], cytoplasmic (GPD1, P21695); Phosphatidylglycerophosphatase and protein-tyrosine phosphatase 1 (PTPMT1, Q8WUK0); 1-acyl-sn-glycerol-3-phosphate acyltransferase epsilon (AGPAT5, Q9NUQ2)

Metabolites:
Anteisotridecanoyl-CoA; CDP-DG(a-13:0/i-24:0); CDP-DG(a-25:0/i-13:0); CL(a-13:0/i-24:0/a-25:0/i-13:0); Coenzyme A; Cytidine monophosphate; Cytidine triphosphate; Dihydroxyacetone phosphate; Glycerol 3-phosphate; Hydrogen Ion; Isotetracosanoyl-CoA; LPA(a-13:0/0:0); NAD; NADH; PA(a-13:0/i-24:0); PG(a-13:0/i-24:0); PGP(a-13:0/i-24:0); Phosphate; Pyrophosphate; Water

Reactions and transport:
1. NADH + Dihydroxyacetone phosphate + Hydrogen Ion => NAD + Glycerol 3-phosphate; catalyst: Glycerol-3-phosphate dehydrogenase [NAD(+)], cytoplasmic (GPD1)
2. Anteisotridecanoyl-CoA + Glycerol 3-phosphate => Coenzyme A + LPA(a-13:0/0:0); catalyst: Glycerol-3-phosphate acyltransferase 1, mitochondrial (GPAM)
3. Isotetracosanoyl-CoA + LPA(a-13:0/0:0) => Coenzyme A + PA(a-13:0/i-24:0); catalyst: 1-acyl-sn-glycerol-3-phosphate acyltransferase epsilon (AGPAT5)
4. PA(a-13:0/i-24:0) + Cytidine triphosphate => CDP-DG(a-13:0/i-24:0) + Pyrophosphate; catalyst: Phosphatidate cytidylyltransferase 2 (CDS2); EC 2.7.7.41
5. CDP-DG(a-13:0/i-24:0) + Glycerol 3-phosphate => Cytidine monophosphate + PGP(a-13:0/i-24:0); catalyst: CDP-diacylglycerol--glycerol-3-phosphate 3-phosphatidyltransferase, mitochondrial (PGS1); EC 2.7.8.5
6. Water + PGP(a-13:0/i-24:0) => PG(a-13:0/i-24:0) + Phosphate; catalyst: Phosphatidylglycerophosphatase and protein-tyrosine phosphatase 1 (PTPMT1)
7. CDP-DG(a-25:0/i-13:0) + PG(a-13:0/i-24:0) => Cytidine monophosphate + CL(a-13:0/i-24:0/a-25:0/i-13:0); catalyst: Cardiolipin synthase (CRLS1)

Linked pathways:
Glycolysis via Dihydroxyacetone phosphate

References:
PMID 16678169, PMID 21173190, PMID 22409430, PMID 18238778, PMID 16460752, PMID 24549054, PMID 7772607, PMID 14702039, PMID 17974005